Fatty acid metabolism - Helicobacter pylori B8
KEGG pathway hpl01212
Organism: Helicobacter pylori B8 (Prokaryotes > Bacteria > Campylobacterota > Helicobacter)
Projected from a reference pathway through KEGG orthologs, so not all of it need apply to this organism.
Class: Pathway map

[Fatty acid biosynthesis, elongation (module M00083, complete in this genome)]
1) Acetyl-[acyl-carrier protein] + Malonyl-[acyl-carrier protein] => Acetoacetyl-[acp]. Acetyl-[acyl-carrier protein] + Malonyl-[acyl-carrier protein] <=> Acetoacetyl-[acp] + CO2 + Acyl-carrier protein (R04355, EC 2.3.1.179). Catalysed by 3-oxoacyl-[acyl-carrier-protein] synthase II: fabF (HPB8_754).
2) Acetoacetyl-[acp] => (3R)-3-Hydroxybutanoyl-[acyl-carrier protein]. (3R)-3-Hydroxybutanoyl-[acyl-carrier protein] + NADP+ <=> Acetoacetyl-[acp] + NADPH + H+ (R04533, EC 1.1.1.100). Catalysed by 3-oxoacyl-[acyl-carrier protein] reductase: fabG (HPB8_756).
3) (3R)-3-Hydroxybutanoyl-[acyl-carrier protein] => But-2-enoyl-[acyl-carrier protein]. (3R)-3-Hydroxybutanoyl-[acyl-carrier protein] <=> But-2-enoyl-[acyl-carrier protein] + H2O (R04428, EC 4.2.1.59). Catalysed by 3-hydroxyacyl-[acyl-carrier-protein] dehydratase: fabZ (HPB8_1544).
4) But-2-enoyl-[acyl-carrier protein] => Butyryl-[acp]. Butyryl-[acp] + NAD+ <=> But-2-enoyl-[acyl-carrier protein] + NADH + H+ (R04429, EC 1.3.1.9). Catalysed by enoyl-[acyl-carrier protein] reductase I: fabI (HPB8_1372). Alternatively: Butyryl-[acp] + NADP+ <=> But-2-enoyl-[acyl-carrier protein] + NADPH + H+ (R04430, EC 1.3.1.10). Catalysed by enoyl-[acyl-carrier protein] reductase I: fabI.
5) Butyryl-[acp] + Malonyl-[acyl-carrier protein] => 3-Oxohexanoyl-[acp]. Butyryl-[acp] + Malonyl-[acyl-carrier protein] <=> 3-Oxohexanoyl-[acp] + CO2 + Acyl-carrier protein (R04952, EC 2.3.1.179). Catalysed by 3-oxoacyl-[acyl-carrier-protein] synthase II: fabF.
6) 3-Oxohexanoyl-[acp] => (3R)-3-Hydroxyhexanoyl-[acyl-carrier protein]. (3R)-3-Hydroxyhexanoyl-[acyl-carrier protein] + NADP+ <=> 3-Oxohexanoyl-[acp] + NADPH + H+ (R04953, EC 1.1.1.100). Catalysed by 3-oxoacyl-[acyl-carrier protein] reductase: fabG.
7) (3R)-3-Hydroxyhexanoyl-[acyl-carrier protein] => trans-Hex-2-enoyl-[acp]. (3R)-3-Hydroxyhexanoyl-[acyl-carrier protein] <=> trans-Hex-2-enoyl-[acp] + H2O (R04954, EC 4.2.1.59). Catalysed by 3-hydroxyacyl-[acyl-carrier-protein] dehydratase: fabZ.
8) trans-Hex-2-enoyl-[acp] => Hexanoyl-[acp]. Hexanoyl-[acp] + NAD+ <=> trans-Hex-2-enoyl-[acp] + NADH + H+ (R04955, EC 1.3.1.9). Catalysed by enoyl-[acyl-carrier protein] reductase I: fabI. Alternatively: Hexanoyl-[acp] + NADP+ <=> trans-Hex-2-enoyl-[acp] + NADPH + H+ (R04956, EC 1.3.1.10). Catalysed by enoyl-[acyl-carrier protein] reductase I: fabI.
9) Hexanoyl-[acp] + Malonyl-[acyl-carrier protein] => 3-Oxooctanoyl-[acp]. Hexanoyl-[acp] + Malonyl-[acyl-carrier protein] <=> 3-Oxooctanoyl-[acp] + CO2 + Acyl-carrier protein (R04957, EC 2.3.1.179). Catalysed by 3-oxoacyl-[acyl-carrier-protein] synthase II: fabF.
10) 3-Oxooctanoyl-[acp] => (3R)-3-Hydroxyoctanoyl-[acyl-carrier protein]. (3R)-3-Hydroxyoctanoyl-[acyl-carrier protein] + NADP+ <=> 3-Oxooctanoyl-[acp] + NADPH + H+ (R04536, EC 1.1.1.100). Catalysed by 3-oxoacyl-[acyl-carrier protein] reductase: fabG.
11) (3R)-3-Hydroxyoctanoyl-[acyl-carrier protein] => trans-Oct-2-enoyl-[acp]. (3R)-3-Hydroxyoctanoyl-[acyl-carrier protein] <=> trans-Oct-2-enoyl-[acp] + H2O (R04537, EC 4.2.1.59). Catalysed by 3-hydroxyacyl-[acyl-carrier-protein] dehydratase: fabZ.
12) trans-Oct-2-enoyl-[acp] => Octanoyl-[acp]. Octanoyl-[acp] + NAD+ <=> trans-Oct-2-enoyl-[acp] + NADH + H+ (R04958, EC 1.3.1.9). Catalysed by enoyl-[acyl-carrier protein] reductase I: fabI. Alternatively: Octanoyl-[acp] + NADP+ <=> trans-Oct-2-enoyl-[acp] + NADPH + H+ (R04959, EC 1.3.1.10). Catalysed by enoyl-[acyl-carrier protein] reductase I: fabI.
13) Octanoyl-[acp] + Malonyl-[acyl-carrier protein] => 3-Oxodecanoyl-[acp]. Octanoyl-[acp] + Malonyl-[acyl-carrier protein] <=> 3-Oxodecanoyl-[acp] + CO2 + Acyl-carrier protein (R04960, EC 2.3.1.179). Catalysed by 3-oxoacyl-[acyl-carrier-protein] synthase II: fabF.
14) 3-Oxodecanoyl-[acp] => (3R)-3-Hydroxydecanoyl-[acyl-carrier protein]. (3R)-3-Hydroxydecanoyl-[acyl-carrier protein] + NADP+ <=> 3-Oxodecanoyl-[acp] + NADPH (R04534, EC 1.1.1.100). Catalysed by 3-oxoacyl-[acyl-carrier protein] reductase: fabG.
15) (3R)-3-Hydroxydecanoyl-[acyl-carrier protein] => trans-Dec-2-enoyl-[acp]. (3R)-3-Hydroxydecanoyl-[acyl-carrier protein] <=> trans-Dec-2-enoyl-[acp] + H2O (R04535, EC 4.2.1.59). Catalysed by 3-hydroxyacyl-[acyl-carrier-protein] dehydratase: fabZ.
16) trans-Dec-2-enoyl-[acp] => Decanoyl-[acp]. Decanoyl-[acp] + NAD+ <=> trans-Dec-2-enoyl-[acp] + NADH + H+ (R04961, EC 1.3.1.9). Catalysed by enoyl-[acyl-carrier protein] reductase I: fabI. Alternatively: Decanoyl-[acp] + NADP+ <=> trans-Dec-2-enoyl-[acp] + NADPH + H+ (R04962, EC 1.3.1.10). Catalysed by enoyl-[acyl-carrier protein] reductase I: fabI.
17) Decanoyl-[acp] + Malonyl-[acyl-carrier protein] => 3-Oxododecanoyl-[acp]. Decanoyl-[acp] + Malonyl-[acyl-carrier protein] <=> 3-Oxododecanoyl-[acp] + CO2 + Acyl-carrier protein (R04963, EC 2.3.1.179). Catalysed by 3-oxoacyl-[acyl-carrier-protein] synthase II: fabF.
18) 3-Oxododecanoyl-[acp] => (3R)-3-Hydroxydodecanoyl-[acyl-carrier protein]. (3R)-3-Hydroxydodecanoyl-[acyl-carrier protein] + NADP+ <=> 3-Oxododecanoyl-[acp] + NADPH + H+ (R04964, EC 1.1.1.100). Catalysed by 3-oxoacyl-[acyl-carrier protein] reductase: fabG.
19) (3R)-3-Hydroxydodecanoyl-[acyl-carrier protein] => trans-Dodec-2-enoyl-[acp]. (3R)-3-Hydroxydodecanoyl-[acyl-carrier protein] <=> trans-Dodec-2-enoyl-[acp] + H2O (R04965, EC 4.2.1.59). Catalysed by 3-hydroxyacyl-[acyl-carrier-protein] dehydratase: fabZ.
20) trans-Dodec-2-enoyl-[acp] => Dodecanoyl-[acyl-carrier protein]. Dodecanoyl-[acyl-carrier protein] + NAD+ <=> trans-Dodec-2-enoyl-[acp] + NADH + H+ (R04724, EC 1.3.1.9). Catalysed by enoyl-[acyl-carrier protein] reductase I: fabI. Alternatively: Dodecanoyl-[acyl-carrier protein] + NADP+ <=> trans-Dodec-2-enoyl-[acp] + NADPH + H+ (R04725, EC 1.3.1.10). Catalysed by enoyl-[acyl-carrier protein] reductase I: fabI.
21) Dodecanoyl-[acyl-carrier protein] + Malonyl-[acyl-carrier protein] => 3-Oxotetradecanoyl-[acp]. Dodecanoyl-[acyl-carrier protein] + Malonyl-[acyl-carrier protein] <=> 3-Oxotetradecanoyl-[acp] + CO2 + Acyl-carrier protein (R04726, EC 2.3.1.179). Catalysed by 3-oxoacyl-[acyl-carrier-protein] synthase II: fabF.
22) 3-Oxotetradecanoyl-[acp] => (3R)-3-Hydroxytetradecanoyl-[acyl-carrier protein]. (3R)-3-Hydroxytetradecanoyl-[acyl-carrier protein] + NADP+ <=> 3-Oxotetradecanoyl-[acp] + NADPH + H+ (R04566, EC 1.1.1.100). Catalysed by 3-oxoacyl-[acyl-carrier protein] reductase: fabG.
23) (3R)-3-Hydroxytetradecanoyl-[acyl-carrier protein] => trans-Tetradec-2-enoyl-[acp]. (3R)-3-Hydroxytetradecanoyl-[acyl-carrier protein] <=> trans-Tetradec-2-enoyl-[acp] + H2O (R04568, EC 4.2.1.59). Catalysed by 3-hydroxyacyl-[acyl-carrier-protein] dehydratase: fabZ.
24) trans-Tetradec-2-enoyl-[acp] => Tetradecanoyl-[acp]. Tetradecanoyl-[acp] + NAD+ <=> trans-Tetradec-2-enoyl-[acp] + NADH + H+ (R04966, EC 1.3.1.9). Catalysed by enoyl-[acyl-carrier protein] reductase I: fabI. Alternatively: Tetradecanoyl-[acp] + NADP+ <=> trans-Tetradec-2-enoyl-[acp] + NADPH + H+ (R04967, EC 1.3.1.10). Catalysed by enoyl-[acyl-carrier protein] reductase I: fabI.
25) Tetradecanoyl-[acp] + Malonyl-[acyl-carrier protein] => 3-Oxohexadecanoyl-[acp]. Tetradecanoyl-[acp] + Malonyl-[acyl-carrier protein] <=> 3-Oxohexadecanoyl-[acp] + CO2 + Acyl-carrier protein (R04968, EC 2.3.1.179). Catalysed by 3-oxoacyl-[acyl-carrier-protein] synthase II: fabF.
26) 3-Oxohexadecanoyl-[acp] => (3R)-3-Hydroxypalmitoyl-[acyl-carrier protein]. (3R)-3-Hydroxypalmitoyl-[acyl-carrier protein] + NADP+ <=> 3-Oxohexadecanoyl-[acp] + NADPH + H+ (R04543, EC 1.1.1.100). Catalysed by 3-oxoacyl-[acyl-carrier protein] reductase: fabG.
27) (3R)-3-Hydroxypalmitoyl-[acyl-carrier protein] => trans-Hexadec-2-enoyl-[acp]. (3R)-3-Hydroxypalmitoyl-[acyl-carrier protein] <=> trans-Hexadec-2-enoyl-[acp] + H2O (R04544, EC 4.2.1.59). Catalysed by 3-hydroxyacyl-[acyl-carrier-protein] dehydratase: fabZ.
28) trans-Hexadec-2-enoyl-[acp] => Hexadecanoyl-[acp]. Hexadecanoyl-[acp] + NAD+ <=> trans-Hexadec-2-enoyl-[acp] + NADH + H+ (R04969, EC 1.3.1.9). Catalysed by enoyl-[acyl-carrier protein] reductase I: fabI. Alternatively: Hexadecanoyl-[acp] + NADP+ <=> trans-Hexadec-2-enoyl-[acp] + NADPH + H+ (R04970, EC 1.3.1.10). Catalysed by enoyl-[acyl-carrier protein] reductase I: fabI.

[Fatty acid biosynthesis, initiation (module M00082, complete in this genome)]
1) Acetyl-CoA => Malonyl-CoA. ATP + Acetyl-CoA + HCO3- <=> ADP + Orthophosphate + Malonyl-CoA (R00742, EC 6.4.1.2). Catalysed by acetyl-CoA carboxylase, biotin carboxylase subunit: accC (HPB8_418); acetyl-CoA carboxylase carboxyl transferase subunit alpha: accA (HPB8_753); acetyl-CoA carboxylase carboxyl transferase subunit beta: accD (HPB8_596); acetyl-CoA carboxylase biotin carboxyl carrier protein: accB (HPB8_419).
2) Malonyl-CoA => Malonyl-[acyl-carrier protein]. Malonyl-CoA + Acyl-carrier protein <=> CoA + Malonyl-[acyl-carrier protein] (R01626, EC 2.3.1.39). Catalysed by [acyl-carrier-protein] S-malonyltransferase: fabD (HPB8_1475).
3) From the substrate of step 1: Acetyl-CoA => Acetyl-[acyl-carrier protein]. Reaction R01624. No gene is listed for this step.
4) Acetyl-[acyl-carrier protein] + Malonyl-[acyl-carrier protein] => Acetoacetyl-[acp]. Reaction R04355 (fabF), as in step 1 of module M00083.
  Alternative to steps 3-4: Acetyl-CoA + Malonyl-[acyl-carrier protein] => Acetoacetyl-[acp]. Acetyl-CoA + Malonyl-[acyl-carrier protein] <=> Acetoacetyl-[acp] + CoA + CO2 (R10707, EC 2.3.1.180). Catalysed by 3-oxoacyl-[acyl-carrier-protein] synthase III: fabH (HPB8_1365).

[Further reactions]
  3-Oxohexanoyl-CoA <=> Butanoyl-CoA + Acetyl-CoA. Acetyl-CoA + Butanoyl-CoA <=> CoA + 3-Oxohexanoyl-CoA (R01177, EC 2.3.1.9). Catalysed by acetyl-CoA C-acetyltransferase: atoB (HPB8_890).
  Acetoacetyl-CoA <=> Acetyl-CoA. 2 Acetyl-CoA <=> CoA + Acetoacetyl-CoA (R00238, EC 2.3.1.9). Catalysed by acetyl-CoA C-acetyltransferase: atoB.
  Hexadecanoyl-[acp] => 3-Oxostearoyl-[acp]. Hexadecanoyl-[acp] + Malonyl-[acyl-carrier protein] <=> 3-Oxostearoyl-[acp] + Acyl-carrier protein + CO2 (R07762, EC 2.3.1.179). Catalysed by 3-oxoacyl-[acyl-carrier-protein] synthase II: fabF.
  3-Oxostearoyl-[acp] => (3R)-3-Hydroxyoctadecanoyl-[acyl-carrier protein]. 3-Oxostearoyl-[acp] + NADPH + H+ <=> (3R)-3-Hydroxyoctadecanoyl-[acyl-carrier protein] + NADP+ (R07763, EC 1.1.1.100). Catalysed by 3-oxoacyl-[acyl-carrier protein] reductase: fabG.
  (3R)-3-Hydroxyoctadecanoyl-[acyl-carrier protein] => (2E)-Octadecenoyl-[acp]. (3R)-3-Hydroxyoctadecanoyl-[acyl-carrier protein] <=> (2E)-Octadecenoyl-[acp] + H2O (R07764, EC 2.3.1.-, 4.2.1.-). Catalysed by 3-hydroxyacyl-[acyl-carrier-protein] dehydratase: fabZ.
  (2E)-Octadecenoyl-[acp] => Octadecanoyl-[acyl-carrier protein]. (2E)-Octadecenoyl-[acp] + NADH + H+ <=> Octadecanoyl-[acyl-carrier protein] + NAD+ (R07765, EC 1.3.1.9). Catalysed by enoyl-[acyl-carrier protein] reductase I: fabI.

[Modules complete in this genome]
  Fatty acid biosynthesis, initiation (M00082)
  Fatty acid biosynthesis, elongation (M00083)
